One subsystem of Lactobacillus paracasei strain 275_LPAR (Tjmoutinho/Lactobacillus), a genome-scale metabolic model of Lacticaseibacillus paracasei: 6 reactions and 1 gene.
The model file names no subsystems; reactions are grouped by the subsystem or pathway that their identifiers have in BiGG, VMH, KEGG or MetaCyc, so a group may be only a fragment of its pathway.

1. hydroxycinnamoyl-CoA:anthocyanidin 3,5-diglucoside 5-O-glucoside-6'''-O-hydroxycinnamoyltransferase, EC 2.3.1.153
   4-Coumaroyl-CoA + Pelargonin <-> CoA + Pelargonidin 3-O-beta-D-glucoside 5-O-(6-coumaroyl-beta-D-glucoside)  (cytosol)
   Genes: 1597_._27_._peg_._2551

2. hydroxycinnamoyl-CoA:anthocyanidin 3,5-diglucoside 5-O-glucoside-6'''-O-hydroxycinnamoyltransferase, EC 2.3.1.153
   Caffeoyl-CoA + Cyanin <-> CoA + Cyanidin 3-glucoside 5-caffeoylglucoside  (cytosol)
   Genes: 1597_._27_._peg_._2551

3. hydroxycinnamoyl-CoA:anthocyanidin 3,5-diglucoside 5-O-glucoside-6'''-O-hydroxycinnamoyltransferase, EC 2.3.1.153
   Caffeoyl-CoA + Delphin <-> CoA + Delphinidin 3-glucoside 5-caffoyl-glucoside  (cytosol)
   Genes: 1597_._27_._peg_._2551

4. hydroxycinnamoyl-CoA:anthocyanidin 3,5-diglucoside 5-O-glucoside-6'''-O-hydroxycinnamoyltransferase, EC 2.3.1.153
   4-Coumaroyl-CoA + Delphin <-> CoA + Delphinidin 3-O-beta-D-glucoside 5-O-(6-coumaroyl-beta-D-glucoside)  (cytosol)
   Genes: 1597_._27_._peg_._2551

5. hydroxycinnamoyl-CoA:anthocyanidin 3,5-diglucoside 5-O-glucoside-6'''-O-hydroxycinnamoyltransferase, EC 2.3.1.153
   Caffeoyl-CoA + Pelargonin <-> CoA + Pelargonidin 3-glucoside 5-caffeoylglucoside  (cytosol)
   Genes: 1597_._27_._peg_._2551

6. hydroxycinnamoyl-CoA:anthocyanidin 3,5-diglucoside 5-O-glucoside-6'''-O-hydroxycinnamoyltransferase, EC 2.3.1.153
   4-Coumaroyl-CoA + Cyanin <-> CoA + Cyanidin 3-O-beta-D-glucoside 5-O-(6-coumaroyl-beta-D-glucoside)  (cytosol)
   Genes: 1597_._27_._peg_._2551

Subsystem: Anthocyanin biosynthesis